One subsystem of Clostridium_innocuum_HFG2 (aitorres2/Analysis-of-Metabolic-Interactions-in-a-Synthetic-Consortium-Including-Butyrogenic-Gut-Microbes), a genome-scale metabolic model of [Clostridium] innocuum: 11 reactions and 4 genes.

- UDP-glucose <=> UDP-galactose in the cytosol. UDPglucose 4-epimerase (EC 5.1.3.2), encoded by contig_59_101944_100961.
- UDP-N-acetylglucosamine <=> UDP-N-acetyl-D-galactosamine in the cytosol. UDP-N-acetyl-D-glucosamine 4-epimerase (EC 5.1.3.7), encoded by contig_59_101944_100961.
- Glucose-1-phosphate <=> D-glucose-6-phosphate in the cytosol. alpha-D-Glucose 1-phosphate 1,6-phosphomutase (EC 5.4.2.2, 2.7.5.1), encoded by contig_59_44073_42568.
- Ribose 1-phosphate <=> ribose-5-phosphate in the cytosol. D-Ribose 1,5-phosphomutase (EC 5.4.2.7, 2.7.5.6), encoded by contig_30_46077_47261 or contig_59_44073_42568.
- ATP + Galactose => H+ + ADP + D-Galactose 1-phosphate in the cytosol. ATP:D-galactose 1-phosphotransferase (EC 2.7.1.6), encoded by contig_53_20269_19115.
- dTDPglucose <=> dTDP-galactose in the cytosol. dTDPglucose 4-epimerase (EC 5.1.3.2), encoded by contig_59_101944_100961.
- alpha-D-Hexose 1-phosphate <=> alpha-D-Hexose 6-phosphate in the cytosol. alpha-D-Hexose 1-phosphate 1,6-phosphomutase (EC 5.4.2.2, 2.7.5.1), encoded by contig_59_44073_42568.
- Glucose-1-phosphate <=> beta-D-Glucose 6-phosphate in the cytosol. alpha-D-glucose 1,6-phosphomutase (EC 5.4.2.2, 2.7.5.1), encoded by contig_59_44073_42568.
- Ribose 1-phosphate <=> alpha-D-Ribose 5-phosphate in the cytosol. D-Ribose 1,5-phosphomutase (EC 5.4.2.7, 2.7.5.6), encoded by contig_30_46077_47261 or contig_59_44073_42568.
- ATP + beta D-Galactose => H+ + ADP + D-Galactose 1-phosphate in the cytosol. ATP:D-galactose 1-phosphotransferase (EC 2.7.1.6), encoded by contig_53_20269_19115.
- ATP + alpha-D-Galactose => H+ + ADP + D-Galactose 1-phosphate in the cytosol. ATP:D-galactose 1-phosphotransferase (EC 2.7.1.6), encoded by contig_53_20269_19115.

Genes: contig_59_101944_100961, contig_59_44073_42568, contig_30_46077_47261, contig_53_20269_19115

Subsystem: D-galactose degradation I (Leloir pathway)